Nitrogen metabolism in an organism or community that the file does not name
Subsystem of 1496.3125.PATRIC.KEGGprot.bhi (csbl/cdifficile_diet_interactions), a genome-scale metabolic model of an organism or community that the file does not name. It holds 7 reactions and 18 genes.
The model file names no subsystems; reactions are grouped by the subsystem or pathway that their identifiers have in BiGG, VMH, KEGG or MetaCyc, so a group may be only a fragment of its pathway.
Gene identifiers with a prefix, such as cdc:CD196_3382, appear to be sequence matches in KEGG and can belong to other species.

reaction | equation | compartment | EC | gene rule | PMID
ATP:carbamate phosphotransferase | Carbamate + ATP <=> ADP + Carbamoylphosphate | cytosol | 2.7.2.2 | cdc:CD196_3382 or cdf:CD630_35890 or ctc:CTC_01706 or cdc:CD196_3383 or haxi:HAALTHF_04080n or cdf:CD630_35880 | -
reduced ferredoxin:dinitrogen oxidoreductase (ATP-hydrolysing) | N2 + 16 H2O + 16 ATP + 8 Reducedferredoxin <=> H2 + 16 ADP + 16 Phosphate + 2 NH3 + 6 H+ + 8 Oxidizedferredoxin | cytosol | 1.18.6.1 | metf:CFE53_03355 or mzi:HWN40_01995 | -
Ferredoxin--Nitrite Reductase | 7 H+ + Nitrite + 6 Reducedferredoxin <=> 2 H2O + NH3 + 6 Oxidizedferredoxin | cytosol | 1.7.7.1 | cdf:CD630_24310 | -
Hydroxylamine Reductase (Nadh) | Hydroxylamine + NADH + 2 H+ => H2O + NAD + NH3 | cytosol | 1.7.1.10, 1.7.99.1 | cdc:CD196_2031 | -
ethylnitronate:oxygen 2-oxidoreductase (nitrite-forming) | Ethylnitronate + O2 + H+ + FMNH2 <=> H2O + FMN + Acetaldehyde + Nitrite | cytosol | 1.13.12.16 | pdc:CDIF630_02349 or amij:EQM06_11510 | -
ammonium-hydroxide:NADP+ oxidoreductase | Nitrite + 3 NADH + 4 H+ => NH4OH + H2O + 3 NAD | cytosol | 1.7.1.4 | cia:BEN51_09555 or cbj:H04402_01403 or ctc:CTC_02521 or fva:FV113G1_06790 | -
Nitrile aminohydrolase | R-CN + 2 H2O <=> NH3 + Carboxylic acid | cytosol | 3.5.5.1, 3.5.5.2, 3.5.5.5 | lrs:PX52LOC_04805 or cdc:CD196_2686 | -